A KEGG organism pathway
Organism: Bacillus anthracis A16R (Prokaryotes > Bacteria > Bacilli > Bacillus)
Derived from the reference map by orthology, which does not show that the pathway is active here.

## Reaction sequence 1
(1) GTP => 2,5-Diamino-6-(5-phospho-D-ribosylamino)pyrimidin-4(3H)-one. GTP + 4 H2O <=> Formate + 2,5-Diamino-6-(5-phospho-D-ribosylamino)pyrimidin-4(3H)-one + 2 Orthophosphate (R00425, EC 3.5.4.25). Catalysed by 3,4-dihydroxy 2-butanone 4-phosphate synthase / GTP cyclohydrolase II: A16R_43870.
(2) 2,5-Diamino-6-(5-phospho-D-ribosylamino)pyrimidin-4(3H)-one => 5-Amino-6-(5'-phosphoribosylamino)uracil. 2,5-Diamino-6-(5-phospho-D-ribosylamino)pyrimidin-4(3H)-one + H2O <=> 5-Amino-6-(5'-phosphoribosylamino)uracil + Ammonia (R03459, EC 3.5.4.26). Catalysed by diaminohydroxyphosphoribosylaminopyrimidine deaminase / 5-amino-6-(5-phosphoribosylamino)uracil reductase: A16R_43850.
(3) 5-Amino-6-(5'-phosphoribosylamino)uracil => 5-Amino-6-(5'-phospho-D-ribitylamino)uracil. 5-Amino-6-(5'-phospho-D-ribitylamino)uracil + NADP+ <=> 5-Amino-6-(5'-phosphoribosylamino)uracil + NADPH + H+ (R03458, EC 1.1.1.193). Catalysed by diaminohydroxyphosphoribosylaminopyrimidine deaminase / 5-amino-6-(5-phosphoribosylamino)uracil reductase: A16R_43850.
(4) 5-Amino-6-(5'-phospho-D-ribitylamino)uracil => 5-Amino-6-(1-D-ribitylamino)uracil. 5-Amino-6-(5'-phospho-D-ribitylamino)uracil + H2O <=> 5-Amino-6-(1-D-ribitylamino)uracil + Orthophosphate (R07280, EC 3.1.3.104). Catalysed by 5-amino-6-(5-phospho-D-ribitylamino)uracil phosphatase: A16R_12440.
(5) New starting compound: D-Ribulose 5-phosphate => L-3,4-Dihydroxybutan-2-one 4-phosphate. D-Ribulose 5-phosphate <=> L-3,4-Dihydroxybutan-2-one 4-phosphate + Formate (R07281, EC 4.1.99.12). Catalysed by 3,4-dihydroxy 2-butanone 4-phosphate synthase / GTP cyclohydrolase II: A16R_43870.
(6) 5-Amino-6-(1-D-ribitylamino)uracil + L-3,4-Dihydroxybutan-2-one 4-phosphate => 6,7-Dimethyl-8-(D-ribityl)lumazine. 5-Amino-6-(1-D-ribitylamino)uracil + L-3,4-Dihydroxybutan-2-one 4-phosphate <=> 6,7-Dimethyl-8-(D-ribityl)lumazine + 2 H2O + Orthophosphate (R04457, EC 2.5.1.78). Catalysed by 6,7-dimethyl-8-ribityllumazine synthase: A16R_43880.
(7) 6,7-Dimethyl-8-(D-ribityl)lumazine => Riboflavin. 2 6,7-Dimethyl-8-(D-ribityl)lumazine <=> Riboflavin + 5-Amino-6-(1-D-ribitylamino)uracil (R00066, EC 2.5.1.9). Catalysed by riboflavin synthase: A16R_43860.
(8) Riboflavin => FMN. ATP + Riboflavin <=> ADP + FMN (R00549, EC 2.7.1.26). Catalysed by riboflavin kinase / FMN adenylyltransferase: A16R_39980.
(9) FMN => FAD. ATP + FMN <=> Diphosphate + FAD (R00161, EC 2.7.7.2). Catalysed by riboflavin kinase / FMN adenylyltransferase: A16R_39980.

## Further reactions
- FMN => Reduced FMN. Reduced FMN + NADP+ <=> FMN + NADPH + H+ (R05706, EC 1.5.1.38). Catalysed by FMN reductase (NADPH): A16R_17060.
- Dimethylallyl diphosphate => Dimethylallyl phosphate. Dimethylallyl diphosphate + H2O <=> Dimethylallyl phosphate + Orthophosphate (R12896, EC 3.6.1.-). Catalysed by ADP-ribose diphosphatase: A16R_43690.
- Prenol => Dimethylallyl phosphate. Prenol + ATP <=> Dimethylallyl phosphate + ADP (R12897, EC 2.7.1.-). Catalysed by hydroxyethylthiazole kinase: A16R_04220.

The pathway described above: Riboflavin metabolism - Bacillus anthracis A16R
KEGG pathway banr00740
Class: Metabolism > Metabolism of cofactors and vitamins

## Modules complete in this genome
- Riboflavin biosynthesis, plants and bacteria, GTP => riboflavin/FMN/FAD (M00125)
